Methylglyoxal Degradation I (SMP0350043, PW355827)

Organism: Escherichia coli IAI39
Category: Metabolite Pathway / Metabolic
Propagated by homology from SMP0002125

Summary:
The degradation of methylglyoxal starts with methylglyoxal being degraded by interacting with glutathione and a glyoxalase resulting in the release of a (R)-S-lactoylglutatione. This compound in turn reacts with a water molecule through a glyoxalase II resulting in the releas of glutathione, a hydrogen ion and an R-lactate. The R-lactate in turn reacts with an ubiquinone through a D-lactate dehydrogenase resulting in the release of an ubiquinol and a pyruvate which can then be incorporated the pyruvate metabolism

References:
PMID 9047352, PMID 9628737, PMID 9278503, PMID 16738553, PMID 17196158, PMID 6386470, PMID 3882663, PMID 4582730